AGORA2 Escherichia coli 99 1762: Squalene and cholesterol synthesis
Organism: Escherichia coli 99 1762
4 reactions and 7 genes.

reaction | equation | compartment | EC | gene rule | PMID
Diphosphomevalonate Decarboxylase, Cytosol | (R)-5-Diphosphomevalonate + ATP → ADP + CO2 + Isopentenyl diphosphate + phosphate | cytosol | - | WP_000137640.1 | -
Isopentenyl-Diphosphate D-Isomerase | Isopentenyl diphosphate ⇌ Dimethylallyl diphosphate | cytosol | 5.3.3.2 | BC32_RS06730 or WP_001192814.1 | -
(2E,6E)-farnesyl-diphosphate diphosphate-lyase(alpha-farnesene-forming) | Farnesyl diphosphate ⇌ alpha-Farnesene + Diphosphate | cytosol | - | WP_001297933.1 or BC32_RS09705 | -
Mevalonate Kinase (ATP) Cytosol | ATP + (R)-mevalonate → (R)-5-phosphonatomevalonate(3-) + ADP + H+ | cytosol | - | BC32_RS09255 or WP_001219315.1 | -

Genes: WP_000137640.1, WP_001297933.1, BC32_RS09705, BC32_RS06730, WP_001192814.1, BC32_RS09255, WP_001219315.1